A KEGG organism pathway
Organism: Arthrobacter sulfonylureivorans (Prokaryotes > Bacteria > Actinomycetota > Arthrobacter)
Derived from the reference map by orthology, which does not show that the pathway is active here.

[Reaction sequence 1]
Step 1: beta-D-Glucose 6-phosphate => D-Glucono-1,5-lactone 6-phosphate. beta-D-Glucose 6-phosphate + NADP+ <=> D-Glucono-1,5-lactone 6-phosphate + NADPH + H+ (R02736, EC 1.1.1.363, 1.1.1.49). Catalysed by glucose-6-phosphate 1-dehydrogenase: MNQ99_08695, zwf (MNQ99_10960). Alternatively: beta-D-Glucose 6-phosphate + NAD+ <=> D-Glucono-1,5-lactone 6-phosphate + NADH + H+ (R10907, EC 1.1.1.363). Catalysed by glucose-6-phosphate 1-dehydrogenase: MNQ99_08695, zwf.
Step 2: D-Glucono-1,5-lactone 6-phosphate => 6-Phospho-D-gluconate. D-Glucono-1,5-lactone 6-phosphate + H2O <=> 6-Phospho-D-gluconate (R02035, EC 3.1.1.31). Catalysed by 6-phosphogluconolactonase: pgl (MNQ99_10970).
Step 3: 6-Phospho-D-gluconate => D-Ribulose 5-phosphate. 6-Phospho-D-gluconate + NADP+ <=> D-Ribulose 5-phosphate + CO2 + NADPH + H+ (R01528, EC 1.1.1.44). Catalysed by 6-phosphogluconate dehydrogenase: gnd (MNQ99_00965), gndA (MNQ99_08865). Alternatively: 6-Phospho-D-gluconate + NAD+ <=> D-Ribulose 5-phosphate + CO2 + NADH + H+ (R10221, EC 1.1.1.343). Catalysed by 6-phosphogluconate dehydrogenase: gnd, gndA.
Step 4: D-Ribulose 5-phosphate <=> D-Xylulose 5-phosphate (R01529, EC 5.1.3.1). Catalysed by ribulose-phosphate 3-epimerase: rpe (MNQ99_11400).
Step 5: From the product of step 3: D-Ribulose 5-phosphate <=> D-Ribose 5-phosphate. D-Ribose 5-phosphate <=> D-Ribulose 5-phosphate (R01056, EC 5.3.1.6). Catalysed by ribose 5-phosphate isomerase B: MNQ99_09185.
Step 6: D-Ribose 5-phosphate + D-Xylulose 5-phosphate <=> Sedoheptulose 7-phosphate + D-Glyceraldehyde 3-phosphate. Sedoheptulose 7-phosphate + D-Glyceraldehyde 3-phosphate <=> D-Ribose 5-phosphate + D-Xylulose 5-phosphate (R01641, EC 2.2.1.1). Catalysed by transketolase: MNQ99_10835, tkt (MNQ99_10945).
Step 7: Sedoheptulose 7-phosphate + D-Glyceraldehyde 3-phosphate <=> D-Erythrose 4-phosphate + D-Fructose 6-phosphate (R08575, EC 2.2.1.2). Catalysed by transaldolase: tal (MNQ99_10950).
Step 8: D-Erythrose 4-phosphate + D-Xylulose 5-phosphate <=> D-Fructose 6-phosphate + D-Glyceraldehyde 3-phosphate. D-Fructose 6-phosphate + D-Glyceraldehyde 3-phosphate <=> D-Erythrose 4-phosphate + D-Xylulose 5-phosphate (R01067, EC 2.2.1.1). Catalysed by transketolase: MNQ99_10835, tkt.
Step 9: D-Fructose 6-phosphate <=> alpha-D-Glucose 6-phosphate. alpha-D-Glucose 6-phosphate <=> D-Fructose 6-phosphate (R13199, EC 5.3.1.9). Catalysed by glucose-6-phosphate isomerase: MNQ99_10955.
Step 10: alpha-D-Glucose 6-phosphate <=> beta-D-Glucose 6-phosphate (R02739, EC 5.3.1.9). Catalysed by glucose-6-phosphate isomerase: MNQ99_10955.

[Reaction sequence 2]
Step 1: alpha-D-Glucose => alpha-D-Glucose 6-phosphate. ATP + alpha-D-Glucose <=> ADP + alpha-D-Glucose 6-phosphate (R01786, EC 2.7.1.2). Catalysed by glucokinase: MNQ99_12085. Alternatively: Polyphosphate + alpha-D-Glucose <=> Polyphosphate + alpha-D-Glucose 6-phosphate (R02189, EC 2.7.1.63). Catalysed by polyphosphate glucokinase: MNQ99_11915.
Step 2: alpha-D-Glucose 6-phosphate <=> D-Fructose 6-phosphate. Reaction R13199 (MNQ99_10955), as in step 9 of reaction sequence 1.
Step 3: D-Fructose 6-phosphate => D-Fructose 1,6-bisphosphate. ATP + D-Fructose 6-phosphate <=> ADP + D-Fructose 1,6-bisphosphate (R00756, EC 2.7.1.11). Catalysed by ATP-dependent phosphofructokinase / diphosphate-dependent phosphofructokinase: MNQ99_05005.
Step 4: D-Fructose 1,6-bisphosphate <=> Glycerone phosphate + D-Glyceraldehyde 3-phosphate (R01068, EC 4.1.2.13). Catalysed by fructose-bisphosphate aldolase, class II: fbaA (MNQ99_00055).
Step 5: Glycerone phosphate <=> D-Glyceraldehyde 3-phosphate. D-Glyceraldehyde 3-phosphate <=> Glycerone phosphate (R01015, EC 5.3.1.1). Catalysed by triosephosphate isomerase (TIM): tpiA (MNQ99_10985).
Step 6: D-Glyceraldehyde 3-phosphate <=> 3-Phospho-D-glyceroyl phosphate. D-Glyceraldehyde 3-phosphate + Orthophosphate + NAD+ <=> 3-Phospho-D-glyceroyl phosphate + NADH + H+ (R01061, EC 1.2.1.12). Catalysed by glyceraldehyde 3-phosphate dehydrogenase (phosphorylating): gap (MNQ99_02840), MNQ99_08950, gap (MNQ99_10995).
Step 7: 3-Phospho-D-glyceroyl phosphate <=> 3-Phospho-D-glycerate. ATP + 3-Phospho-D-glycerate <=> ADP + 3-Phospho-D-glyceroyl phosphate (R01512, EC 2.7.2.3). Catalysed by phosphoglycerate kinase: MNQ99_10990.
Step 8: 3-Phospho-D-glycerate <=> 2-Phospho-D-glycerate. 2-Phospho-D-glycerate <=> 3-Phospho-D-glycerate (R01518, EC 5.4.2.11). Catalysed by 2,3-bisphosphoglycerate-dependent phosphoglycerate mutase: MNQ99_16095.
Step 9: 2-Phospho-D-glycerate <=> Phosphoenolpyruvate. 2-Phospho-D-glycerate <=> Phosphoenolpyruvate + H2O (R00658, EC 4.2.1.11). Catalysed by enolase 1/2/3: eno (MNQ99_14015).
Step 10: Phosphoenolpyruvate => Pyruvate. ATP + Pyruvate <=> ADP + Phosphoenolpyruvate (R00200, EC 2.7.1.40). Catalysed by pyruvate kinase: pyk (MNQ99_11295).

[Reaction sequence 3]
Step 1: Acetyl-CoA + Oxaloacetate <=> Citrate. Citrate + CoA <=> Acetyl-CoA + H2O + Oxaloacetate (R00351, EC 2.3.3.1, 2.3.3.5). Catalysed by citrate synthase: MNQ99_06420, MNQ99_17475, MNQ99_17515; 2-methylcitrate synthase: MNQ99_12200.
Step 2: Citrate => Isocitrate. Citrate <=> cis-Aconitate + H2O (R01325, EC 4.2.1.3). Catalysed by aconitate hydratase A / 2-methylisocitrate dehydratase: MNQ99_11625, acnA (MNQ99_17525). Then: Isocitrate <=> cis-Aconitate + H2O (R01900, EC 4.2.1.3). Catalysed by aconitate hydratase A / 2-methylisocitrate dehydratase: MNQ99_11625, acnA. Alternatively: Citrate <=> Isocitrate (R01324, EC 4.2.1.3). Catalysed by aconitate hydratase A / 2-methylisocitrate dehydratase: MNQ99_11625, acnA.
Step 3: Isocitrate => 2-Oxoglutarate. Isocitrate + NADP+ <=> Oxalosuccinate + NADPH + H+ (R01899, EC 1.1.1.42). Catalysed by isocitrate dehydrogenase: MNQ99_14300. Then: Oxalosuccinate <=> 2-Oxoglutarate + CO2 (R00268, EC 1.1.1.42). Catalysed by isocitrate dehydrogenase: MNQ99_14300. Alternatively: Isocitrate + NADP+ <=> 2-Oxoglutarate + CO2 + NADPH + H+ (R00267, EC 1.1.1.42). Catalysed by isocitrate dehydrogenase: MNQ99_14300.
Step 4: 2-Oxoglutarate + Enzyme N6-(lipoyl)lysine => [Dihydrolipoyllysine-residue succinyltransferase] S-succinyldihydrolipoyllysine. 2-Oxoglutarate + Thiamin diphosphate <=> 3-Carboxy-1-hydroxypropyl-ThPP + CO2 (R00621, EC 1.2.4.2). Catalysed by multifunctional 2-oxoglutarate metabolism enzyme: MNQ99_07480. Then: 3-Carboxy-1-hydroxypropyl-ThPP + Enzyme N6-(lipoyl)lysine <=> [Dihydrolipoyllysine-residue succinyltransferase] S-succinyldihydrolipoyllysine + Thiamin diphosphate (R03316, EC 1.2.4.2). Catalysed by multifunctional 2-oxoglutarate metabolism enzyme: MNQ99_07480. Alternatively: 2-Oxoglutarate + Enzyme N6-(lipoyl)lysine <=> [Dihydrolipoyllysine-residue succinyltransferase] S-succinyldihydrolipoyllysine + CO2 (R01700, EC 1.2.4.2). Catalysed by multifunctional 2-oxoglutarate metabolism enzyme: MNQ99_07480.
Step 5: [Dihydrolipoyllysine-residue succinyltransferase] S-succinyldihydrolipoyllysine => Succinyl-CoA + Enzyme N6-(dihydrolipoyl)lysine. Succinyl-CoA + Enzyme N6-(dihydrolipoyl)lysine <=> CoA + [Dihydrolipoyllysine-residue succinyltransferase] S-succinyldihydrolipoyllysine (R02570, EC 2.3.1.61). Catalysed by multifunctional 2-oxoglutarate metabolism enzyme: MNQ99_07480.
Step 6: Enzyme N6-(dihydrolipoyl)lysine => Enzyme N6-(lipoyl)lysine. Enzyme N6-(dihydrolipoyl)lysine + NAD+ <=> Enzyme N6-(lipoyl)lysine + NADH + H+ (R07618, EC 1.8.1.4). Catalysed by dihydrolipoyl dehydrogenase: lpdA (MNQ99_11815).
Step 7: Succinyl-CoA <=> Succinate. ATP + Succinate + CoA <=> ADP + Orthophosphate + Succinyl-CoA (R00405, EC 6.2.1.5). Catalysed by succinyl-CoA synthetase alpha subunit: sucD (MNQ99_15655); succinyl-CoA synthetase beta subunit: sucC (MNQ99_15660). Alternatively: Succinyl-CoA + Acetate <=> Acetyl-CoA + Succinate (R10343, EC 2.8.3.18). Catalysed by succinyl-CoA:acetate CoA-transferase: MNQ99_01310.
Step 8: Succinate <=> Fumarate. Quinone + Succinate <=> Hydroquinone + Fumarate (R02164, EC 1.3.5.1). Catalysed by succinate dehydrogenase flavoprotein subunit: sdhA (MNQ99_14085); succinate dehydrogenase iron-sulfur subunit: MNQ99_14090; succinate dehydrogenase cytochrome b subunit: sdhC (MNQ99_14075); succinate dehydrogenase membrane anchor subunit: MNQ99_14080.
Step 9: Fumarate <=> (S)-Malate. (S)-Malate <=> Fumarate + H2O (R01082, EC 4.2.1.2). Catalysed by fumarate hydratase, class II: MNQ99_13820.
Step 10: (S)-Malate => Oxaloacetate. (S)-Malate + Quinone <=> Oxaloacetate + Hydroquinone (R00361, EC 1.1.5.4). Catalysed by malate dehydrogenase (quinone): MNQ99_08040.

[Reaction sequence 4 (genes listed for only part of it)]
Step 1: Oxaloacetate + Propanoyl-CoA <=> 2-Methylcitrate. 2-Methylcitrate + CoA <=> Propanoyl-CoA + Oxaloacetate + H2O (R00931, EC 2.3.3.5). Catalysed by 2-methylcitrate synthase: MNQ99_12200.
Step 2: 2-Methylcitrate => 2-Methyl-trans-aconitate. Reaction R11263. No gene is listed for this step.
Step 3: 2-Methyl-trans-aconitate => (Z)-But-2-ene-1,2,3-tricarboxylate. Reaction R11264. No gene is listed for this step.
Alternative to steps 2-3: 2-Methylcitrate => (Z)-But-2-ene-1,2,3-tricarboxylate. 2-Methylcitrate <=> (Z)-But-2-ene-1,2,3-tricarboxylate + H2O (R04424, EC 4.2.1.79). Catalysed by 2-methylcitrate dehydratase: MNQ99_12190.
Step 4: (Z)-But-2-ene-1,2,3-tricarboxylate <=> (2S,3R)-3-Hydroxybutane-1,2,3-tricarboxylate. (2S,3R)-3-Hydroxybutane-1,2,3-tricarboxylate <=> (Z)-But-2-ene-1,2,3-tricarboxylate + H2O (R04425, EC 4.2.1.99). Catalysed by aconitate hydratase A / 2-methylisocitrate dehydratase: MNQ99_11625, acnA.
Step 5: (2S,3R)-3-Hydroxybutane-1,2,3-tricarboxylate <=> Succinate. (2S,3R)-3-Hydroxybutane-1,2,3-tricarboxylate <=> Pyruvate + Succinate (R00409, EC 4.1.3.30). Catalysed by isocitrate/methylisocitrate lyase: aceA (MNQ99_17405); methylisocitrate lyase: prpB (MNQ99_12195).
Step 6: Succinate <=> Fumarate. Reaction R02164 (sdhA, MNQ99_14090, sdhC, MNQ99_14080), as in step 8 of reaction sequence 3.
Step 7: Fumarate <=> (S)-Malate. Reaction R01082 (MNQ99_13820), as in step 9 of reaction sequence 3.
Step 8: (S)-Malate => Oxaloacetate. Reaction R00361 (MNQ99_08040), as in step 10 of reaction sequence 3.

[Reaction sequence 5]
Step 1: Glycine + Lipoylprotein <=> [Protein]-S8-aminomethyldihydrolipoyllysine + CO2 (R03425, EC 1.4.4.2). Catalysed by glycine cleavage system P protein (glycine dehydrogenase): gcvP (MNQ99_03465).
Step 2: [Protein]-S8-aminomethyldihydrolipoyllysine + Tetrahydrofolate <=> Dihydrolipoylprotein + 5,10-Methylenetetrahydrofolate + Ammonia (R04125, EC 2.1.2.10). Catalysed by glycine cleavage system T protein (aminomethyltransferase): gcvT (MNQ99_03470).
Step 3: Dihydrolipoylprotein => Lipoylprotein. Dihydrolipoylprotein + NAD+ <=> Lipoylprotein + NADH + H+ (R03815, EC 1.8.1.4). Catalysed by dihydrolipoyl dehydrogenase: lpdA.
Step 4: From the substrate of step 2: Glycine + Tetrahydrofolate => Ammonia + 5,10-Methylenetetrahydrofolate. Glycine + Tetrahydrofolate + NAD+ <=> 5,10-Methylenetetrahydrofolate + Ammonia + CO2 + NADH + H+ (R01221, EC 1.4.1.27). Catalysed by glycine cleavage system P protein (glycine dehydrogenase): gcvP; dihydrolipoyl dehydrogenase: lpdA; glycine cleavage system T protein (aminomethyltransferase): gcvT; glycine cleavage system H protein: gcvH (MNQ99_12125).

[Reaction sequence 6]
Step 1: 3-Phospho-D-glycerate => 3-Phosphonooxypyruvate. 3-Phospho-D-glycerate + NAD+ <=> 3-Phosphonooxypyruvate + NADH + H+ (R01513, EC 1.1.1.95). Catalysed by D-3-phosphoglycerate dehydrogenase / 2-oxoglutarate reductase: serA (MNQ99_08160).
Step 2: 3-Phosphonooxypyruvate => O-Phospho-L-serine. O-Phospho-L-serine + 2-Oxoglutarate <=> 3-Phosphonooxypyruvate + L-Glutamate (R04173, EC 2.6.1.52). Catalysed by phosphoserine aminotransferase: serC (MNQ99_15745).
Step 3: O-Phospho-L-serine => L-Serine. O-Phospho-L-serine + H2O <=> L-Serine + Orthophosphate (R00582, EC 3.1.3.3). Catalysed by phosphoserine phosphatase: serB (MNQ99_10830).

[Reaction sequence 7]
Step 1: L-Serine => O-Acetyl-L-serine. L-Serine + Acetyl-CoA <=> O-Acetyl-L-serine + CoA (R00586, EC 2.3.1.30). Catalysed by serine O-acetyltransferase: cysE (MNQ99_08885).
Step 2: O-Acetyl-L-serine + Hydrogen sulfide => L-Cysteine. O-Acetyl-L-serine + Hydrogen sulfide <=> L-Cysteine + Acetate (R00897, EC 2.5.1.47). Catalysed by cysteine synthase: cysK (MNQ99_08890).

[Reaction sequence 8 (genes listed for only part of it)]
Step 1: CO2 + D-Ribulose 1,5-bisphosphate => 3-Phospho-D-glycerate. Reaction R00024. No gene is listed for this step.
Step 2: 3-Phospho-D-glycerate <=> 3-Phospho-D-glyceroyl phosphate. Reaction R01512 (MNQ99_10990), as in step 7 of reaction sequence 2.
Step 3: 3-Phospho-D-glyceroyl phosphate <=> D-Glyceraldehyde 3-phosphate. Reaction R01061 (gap, MNQ99_08950), as in step 6 of reaction sequence 2.
Step 4: D-Glyceraldehyde 3-phosphate <=> Glycerone phosphate. Reaction R01015 (tpiA), as in step 5 of reaction sequence 2.
Step 5: D-Glyceraldehyde 3-phosphate + Glycerone phosphate <=> D-Fructose 1,6-bisphosphate. Reaction R01068 (fbaA), as in step 4 of reaction sequence 2.
Step 6: D-Fructose 1,6-bisphosphate => D-Fructose 6-phosphate. D-Fructose 1,6-bisphosphate + H2O <=> D-Fructose 6-phosphate + Orthophosphate (R00762, EC 3.1.3.11). Catalysed by fructose-1,6-bisphosphatase II: glpX (MNQ99_13805).
Step 7: D-Fructose 6-phosphate + D-Glyceraldehyde 3-phosphate <=> D-Erythrose 4-phosphate + D-Xylulose 5-phosphate. Reaction R01067 (MNQ99_10835, tkt), as in step 8 of reaction sequence 1.
Step 8: D-Erythrose 4-phosphate + Glycerone phosphate => Sedoheptulose 1,7-bisphosphate. Sedoheptulose 1,7-bisphosphate <=> Glycerone phosphate + D-Erythrose 4-phosphate (R01829, EC 4.1.2.13). Catalysed by fructose-bisphosphate aldolase, class II: fbaA.
Step 9: From the product of step 7: D-Erythrose 4-phosphate + D-Fructose 6-phosphate <=> Sedoheptulose 7-phosphate + D-Glyceraldehyde 3-phosphate. Reaction R08575 (tal), as in step 7 of reaction sequence 1.
Step 10: From the product of step 8: Sedoheptulose 1,7-bisphosphate => Sedoheptulose 7-phosphate. Reaction R01845. No gene is listed for this step.
Step 11: Sedoheptulose 7-phosphate + D-Glyceraldehyde 3-phosphate <=> D-Ribose 5-phosphate + D-Xylulose 5-phosphate. Reaction R01641 (MNQ99_10835, tkt), as in step 6 of reaction sequence 1.
Step 12: D-Ribose 5-phosphate <=> D-Ribulose 5-phosphate. Reaction R01056 (MNQ99_09185), as in step 5 of reaction sequence 1.
Step 13: From the product of step 11: D-Xylulose 5-phosphate <=> D-Ribulose 5-phosphate. Reaction R01529 (rpe), as in step 4 of reaction sequence 1.
Step 14: D-Ribulose 5-phosphate => D-Ribulose 1,5-bisphosphate. Reaction R01523. No gene is listed for this step.

[Reaction sequence 9 (genes listed for only part of it)]
Step 1: Acetyl-CoA + Oxaloacetate <=> Citrate. Reaction R00351 (MNQ99_06420, MNQ99_17475, MNQ99_17515, MNQ99_12200), as in step 1 of reaction sequence 3.
Step 2: Citrate => cis-Aconitate. Reaction R01325 (MNQ99_11625, acnA), as in step 2 of reaction sequence 3.
Step 3: cis-Aconitate => Isocitrate. Reaction R01900 (MNQ99_11625, acnA), as in step 2 of reaction sequence 3.
Step 4: Isocitrate => Glyoxylate. Isocitrate <=> Succinate + Glyoxylate (R00479, EC 4.1.3.1). Catalysed by isocitrate/methylisocitrate lyase: aceA.
Step 5: Acetyl-CoA + Glyoxylate <=> (S)-Malate. (S)-Malate + CoA <=> Acetyl-CoA + H2O + Glyoxylate (R00472, EC 2.3.3.9). Catalysed by malate synthase: aceB (MNQ99_01650), aceB (MNQ99_17410).
Step 6: (S)-Malate <=> Oxaloacetate. Reaction R00342. No gene is listed for this step.

[Reaction sequence 10 (genes listed for only part of it)]
Step 1: Propanoyl-CoA => (S)-Methylmalonyl-CoA. ATP + Propanoyl-CoA + HCO3- <=> ADP + Orthophosphate + (S)-Methylmalonyl-CoA (R01859, EC 6.4.1.3). Catalysed by acetyl-CoA/propionyl-CoA/long-chain acyl-CoA carboxylase, biotin carboxylase, biotin carboxyl carrier protein: MNQ99_13320; propionyl-CoA/long-chain acyl-CoA carboxylase carboxyl transferase subunit: MNQ99_13290; acyl-CoA carboxylase epsilon subunit: MNQ99_13295.
Step 2: (S)-Methylmalonyl-CoA => (R)-Methylmalonyl-CoA. (R)-Methylmalonyl-CoA <=> (S)-Methylmalonyl-CoA (R02765, EC 5.1.99.1). Catalysed by methylmalonyl-CoA/ethylmalonyl-CoA epimerase: MNQ99_18550.
Step 3: (R)-Methylmalonyl-CoA => Succinyl-CoA. Reaction R00833. No gene is listed for this step.

[Further reactions]
Acetyl-CoA => Malonyl-CoA. ATP + Acetyl-CoA + HCO3- <=> ADP + Orthophosphate + Malonyl-CoA (R00742, EC 6.4.1.2). Catalysed by acetyl-CoA carboxylase, biotin carboxylase subunit: accC (MNQ99_17200), accC (MNQ99_18880); acetyl-CoA carboxylase biotin carboxyl carrier protein: MNQ99_17195, MNQ99_18715, accB (MNQ99_18875); acetyl-CoA/propionyl-CoA/long-chain acyl-CoA carboxylase, biotin carboxylase, biotin carboxyl carrier protein: MNQ99_13320.
4-Hydroxybutyryl-CoA <=> Crotonoyl-CoA. 4-Hydroxybutyryl-CoA <=> Crotonoyl-CoA + H2O (R10782, EC 4.2.1.120). Catalysed by 4-hydroxybutyryl-CoA dehydratase / vinylacetyl-CoA-Delta-isomerase: MNQ99_17175, MNQ99_17230.
Crotonoyl-CoA <=> (S)-3-Hydroxybutanoyl-CoA. (S)-3-Hydroxybutanoyl-CoA <=> Crotonoyl-CoA + H2O (R03026, EC 4.2.1.150). Catalysed by short-chain-enoyl-CoA hydratase: MNQ99_00795, MNQ99_04400.
Acetoacetyl-CoA <=> Acetyl-CoA. 2 Acetyl-CoA <=> CoA + Acetoacetyl-CoA (R00238, EC 2.3.1.9). Catalysed by acetyl-CoA C-acetyltransferase: MNQ99_02580, MNQ99_05125, MNQ99_10685, MNQ99_17260, MNQ99_17640.
Pyruvate => Phosphoenolpyruvate. ATP + Pyruvate + H2O <=> AMP + Phosphoenolpyruvate + Orthophosphate (R00199, EC 2.7.9.2). Catalysed by pyruvate, water dikinase: ppsA (MNQ99_09570), MNQ99_16505, MNQ99_16510.
Phosphoenolpyruvate => Oxaloacetate. Orthophosphate + Oxaloacetate <=> H2O + Phosphoenolpyruvate + CO2 (R00345, EC 4.1.1.31). Catalysed by phosphoenolpyruvate carboxylase: MNQ99_16530.
(2S)-Ethylmalonyl-CoA <=> (2R)-Ethylmalonyl-CoA (R09979, EC 5.1.99.1). Catalysed by methylmalonyl-CoA/ethylmalonyl-CoA epimerase: MNQ99_18550.
Pyruvate => Oxaloacetate. ATP + Pyruvate + HCO3- <=> ADP + Orthophosphate + Oxaloacetate (R00344, EC 6.4.1.1). Catalysed by pyruvate carboxylase: MNQ99_12095.
Hydrogen peroxide => Oxygen. 2 Hydrogen peroxide <=> Oxygen + 2 H2O (R00009, EC 1.11.1.6). Catalysed by catalase: MNQ99_04790, MNQ99_16660.
Glycine => L-Serine. 5,10-Methylenetetrahydrofolate + Glycine + H2O <=> Tetrahydrofolate + L-Serine (R00945, EC 2.1.2.1). Catalysed by glycine hydroxymethyltransferase: MNQ99_14230, MNQ99_15590.
(S)-Malate <=> Pyruvate. (S)-Malate + NAD+ <=> Pyruvate + CO2 + NADH + H+ (R00214, EC 1.1.1.38). Catalysed by malate dehydrogenase (oxaloacetate-decarboxylating): MNQ99_00895.
Acetate => Acetyl-CoA. ATP + Acetate + CoA <=> AMP + Diphosphate + Acetyl-CoA (R00235, EC 6.2.1.1). Catalysed by acetyl-CoA synthetase: acs (MNQ99_04140), acsA (MNQ99_09545), acs (MNQ99_18100).
Formate + Tetrahydrofolate => 10-Formyltetrahydrofolate. Tetrahydrofolate + Formate + ATP <=> ADP + Orthophosphate + 10-Formyltetrahydrofolate (R00943, EC 6.3.4.3). Catalysed by formate--tetrahydrofolate ligase: MNQ99_01075.
10-Formyltetrahydrofolate => 5,10-Methenyltetrahydrofolate. 5,10-Methenyltetrahydrofolate + H2O <=> 10-Formyltetrahydrofolate + H+ (R01655, EC 3.5.4.9). Catalysed by methylenetetrahydrofolate dehydrogenase (NADP+) / methenyltetrahydrofolate cyclohydrolase: MNQ99_14225; methenyltetrahydrofolate cyclohydrolase: MNQ99_00040.
5,10-Methenyltetrahydrofolate => 5,10-Methylenetetrahydrofolate. 5,10-Methylenetetrahydrofolate + NADP+ <=> 5,10-Methenyltetrahydrofolate + NADPH (R01220, EC 1.5.1.5). Catalysed by methylenetetrahydrofolate dehydrogenase (NADP+) / methenyltetrahydrofolate cyclohydrolase: MNQ99_14225.
5,10-Methylenetetrahydrofolate => 5-Methyltetrahydrofolate. 5-Methyltetrahydrofolate + NAD+ <=> 5,10-Methylenetetrahydrofolate + NADH + H+ (R07168, EC 1.5.1.54). Catalysed by methylenetetrahydrofolate reductase (NADH): MNQ99_02485.
Propanoyl-CoA => Propenoyl-CoA. Propanoyl-CoA + Oxygen <=> Propenoyl-CoA + Hydrogen peroxide (R12356, EC 1.3.3.6). Catalysed by acyl-CoA oxidase: MNQ99_10695.
3-Oxopropanoate => Acetyl-CoA. 3-Oxopropanoate + CoA + NAD+ <=> Acetyl-CoA + CO2 + NADH + H+ (R00705, EC 1.2.1.18, 1.2.1.27). Catalysed by malonate-semialdehyde dehydrogenase (acetylating) / methylmalonate-semialdehyde dehydrogenase: MNQ99_03570.
3-Oxopropanoate => Acetyl-CoA. 3-Oxopropanoate + CoA + NADP+ <=> Acetyl-CoA + CO2 + NADPH + H+ (R00706, EC 1.2.1.18). Catalysed by malonate-semialdehyde dehydrogenase (acetylating) / methylmalonate-semialdehyde dehydrogenase: MNQ99_03570.
D-Ribose 5-phosphate <=> 5-Phospho-alpha-D-ribose 1-diphosphate. ATP + D-Ribose 5-phosphate <=> AMP + 5-Phospho-alpha-D-ribose 1-diphosphate (R01049, EC 2.7.6.1). Catalysed by ribose-phosphate pyrophosphokinase: MNQ99_13580.
Pyruvate => Acetyl-CoA. Pyruvate + CoA + NAD+ <=> Acetyl-CoA + CO2 + NADH + H+ (R00209, EC 1.2.1.104). Catalysed by pyruvate dehydrogenase E1 component subunit alpha: pdhA (MNQ99_09540); pyruvate dehydrogenase E1 component subunit beta: MNQ99_09535; pyruvate dehydrogenase E1 component: aceE (MNQ99_08830); dihydrolipoyl dehydrogenase: lpdA; pyruvate dehydrogenase E2 component (dihydrolipoyllysine-residue acetyltransferase): MNQ99_09530, sucB (MNQ99_11820).
Butanoyl-CoA => Crotonoyl-CoA. Butanoyl-CoA + FAD <=> FADH2 + Crotonoyl-CoA (R01175, EC 1.3.3.6). Catalysed by acyl-CoA oxidase: MNQ99_10695.
(S)-3-Hydroxybutanoyl-CoA <=> Acetoacetyl-CoA. (S)-3-Hydroxybutanoyl-CoA + NADP+ <=> Acetoacetyl-CoA + NADPH + H+ (R01976, EC 1.1.1.157). Catalysed by 3-hydroxybutyryl-CoA dehydrogenase: MNQ99_04405, MNQ99_14765.
2-Oxoglutarate => Succinyl-CoA. 2-Oxoglutarate + CoA + NAD+ <=> Succinyl-CoA + CO2 + NADH + H+ (R08549, EC 1.2.1.105). Catalysed by dihydrolipoyl dehydrogenase: lpdA; multifunctional 2-oxoglutarate metabolism enzyme: MNQ99_07480.
alpha-D-Glucose 6-phosphate <=> beta-D-Fructose 6-phosphate (R02740, EC 5.3.1.9). Catalysed by glucose-6-phosphate isomerase: MNQ99_10955.
L-Serine => Ammonia + Pyruvate. L-Serine <=> Pyruvate + Ammonia (R00220, EC 4.3.1.17, 4.3.1.19). Catalysed by L-serine dehydratase: MNQ99_03475, MNQ99_15565; threonine dehydratase: ilvA (MNQ99_13920).
Formate => CO2. Formate + NAD+ <=> H+ + CO2 + NADH (R00519, EC 1.17.1.9). Catalysed by formate dehydrogenase major subunit: MNQ99_06305; formate dehydrogenase iron-sulfur subunit: MNQ99_06310.
D-Gluconic acid => 6-Phospho-D-gluconate. ATP + D-Gluconic acid <=> ADP + 6-Phospho-D-gluconate (R01737, EC 2.7.1.12). Catalysed by gluconokinase: MNQ99_14580.
Formaldehyde => Formate. Formaldehyde + NAD+ + H2O <=> Formate + NADH + H+ (R00604, EC 1.2.1.46). Catalysed by glutathione-independent formaldehyde dehydrogenase: fdhA (MNQ99_07005).
Formamide => Formate + Ammonia. Formamide + H2O <=> Formate + Ammonia (R00524, EC 3.5.1.49). Catalysed by formamidase: MNQ99_15180.

Name of this pathway: Carbon metabolism - Arthrobacter sulfonylureivorans
KEGG pathway asuf01200
Class: Pathway map

Carbon metabolism is the most basic aspect of life. This map presents an overall view of central carbon metabolism, where the number of carbons is shown for each compound denoted by a circle, excluding a cofactor (CoA, CoM, THF, or THMPT) that is replaced by an asterisk. The map contains carbon utilization pathways of glycolysis (map00010), pentose phosphate pathway (map00030), and citrate cycle (map00020), and six known carbon fixation pathways (map00710 and map00720) as well as some pathways of methane metabolism (map00680). The six carbon fixation pathways are: (1) reductive pentose phosphate cycle (Calvin cycle) in plants and cyanobacteria that perform oxygenic photosynthesis, (2) reductive citrate cycle in photosynthetic green sulfur bacteria and some chemolithoautotrophs, (3) 3-hydroxypropionate bi-cycle in photosynthetic green nonsulfur bacteria, two variants of 4-hydroxybutyrate pathways in Crenarchaeota called (4) hydroxypropionate-hydroxybutyrate cycle and (5) dicarboxylate-hydroxybutyrate cycle, and (6) reductive acetyl-CoA pathway in methanogenic bacteria.

[Modules complete in this genome]
Serine biosynthesis, glycerate-3P => serine (M00020)
Cysteine biosynthesis, serine => cysteine (M00021)
Citrate cycle, first carbon oxidation, oxaloacetate => 2-oxoglutarate (M00010)
Citrate cycle, second carbon oxidation, 2-oxoglutarate => oxaloacetate (M00011)
Glycolysis, core module involving three-carbon compounds (M00002)
Pentose phosphate pathway (Pentose phosphate cycle) (M00004)
PRPP biosynthesis, ribose-5P => PRPP (M00005)
Pentose phosphate pathway, oxidative phase, glucose-6P => ribulose-5P (M00006)
Glycolysis (Embden-Meyerhof pathway), glucose => pyruvate (M00001)
Pentose phosphate pathway, non-oxidative phase, fructose-6P => ribose-5P (M00007)
Citrate cycle (TCA cycle, Krebs cycle) (M00009)
Glycine cleavage system (M00621)
Pyruvate oxidation, pyruvate => acetyl-CoA (M00307)
Methylcitrate cycle (M00982)
